Pyruvate metabolism in Lactiplantibacillus plantarum CMPG5300
Subsystem of Lactobacillus plantarum CMPG5300 (Tjmoutinho/Lactobacillus), a genome-scale metabolic model of Lactiplantibacillus plantarum CMPG5300. It holds 9 reactions and 21 genes.
The model file names no subsystems; reactions are grouped by the subsystem or pathway that their identifiers have in BiGG, VMH, KEGG or MetaCyc, so a group may be only a fragment of its pathway.

- 2 Cytochrome c3+ + D-Lactate ⇌ Pyruvate + 2 H+ + 2 Cytochrome c2+ in the cytosol. (R)-Lactate:ferricytochrome-c 2-oxidoreductase (EC 1.1.2.4), encoded by 1304889_._3_._peg_._1792 or 1304889_._3_._peg_._3476 or 1304889_._3_._peg_._707.
- O2 + Phosphate + Pyruvate + H+ → CO2 + H2O2 + Acetylphosphate in the cytosol. Pyruvate:oxygen 2-oxidoreductase (phosphorylating) (EC 1.2.3.3), encoded by 1304889_._3_._peg_._2273 or 1304889_._3_._peg_._3081 or 1304889_._3_._peg_._3083 or 1304889_._3_._peg_._687 or 1304889_._3_._peg_._689.
- H2O + ATP + Pyruvate → Phosphate + AMP + Phosphoenolpyruvate + 3 H+ in the cytosol. ATP:pyruvate,water phosphotransferase (EC 2.7.9.2), encoded by 1304889_._3_._peg_._1674.
- NAD + D-Lactate ⇌ NADH + Pyruvate + H+ in the cytosol. (R)-Lactate:NAD+ oxidoreductase (EC 1.1.1.28), encoded by (1304889_._3_._peg_._1792 or 1304889_._3_._peg_._3476 or 1304889_._3_._peg_._707) or (1304889_._3_._peg_._1792 or 1304889_._3_._peg_._3476 or 1304889_._3_._peg_._707).
- 2 Cytochrome c3+ + L-Lactate ⇌ Pyruvate + 2 H+ + 2 Cytochrome c2+ in the cytosol. (S)-Lactate:ferricytochrome-c 2-oxidoreductase (EC 1.1.2.3), encoded by 1304889_._3_._peg_._1094 or 1304889_._3_._peg_._2053 or 1304889_._3_._peg_._316 or 1304889_._3_._peg_._470 or 1304889_._3_._peg_._909.
- Acetyl-CoA + Formate ⇌ CoA + Pyruvate in the cytosol. Acetyl-CoA:formate C-acetyltransferase (EC 2.3.1.54), encoded by (1304889_._3_._peg_._2246 or 1304889_._3_._peg_._2859) or (1304889_._3_._peg_._2244 or 1304889_._3_._peg_._2860).
- Oxaloacetate + H+ → CO2 + Pyruvate in the cytosol. oxaloacetate carboxy-lyase (pyruvate-forming) (EC 1.1.1.38, 1.1.1.40, 4.1.1.112), encoded by 1304889_._3_._peg_._1521.
- NAD + L-Malate → NADH + CO2 + Pyruvate in the cytosol. (S)-malate:NAD+ oxidoreductase (decarboxylating) (EC 1.1.1.38, 1.1.1.39), encoded by 1304889_._3_._peg_._929.
- NADP + L-Malate → NADPH + CO2 + Pyruvate in the cytosol. (S)-Malate:NADP+ oxidoreductase(oxaloacetate-decarboxylating) (EC 1.1.1.40), encoded by 1304889_._3_._peg_._912.